A KEGG organism pathway
Organism: Methanobacterium sp. ERen5 (Prokaryotes > Archaea > Methanobacteriota > Methanobacterium)
Derived from the reference map by orthology, which does not show that the pathway is active here.

[Reactions]
  D-Ribose 5-phosphate + D-Glyceraldehyde 3-phosphate + L-Glutamine => Pyridoxal phosphate. D-Ribose 5-phosphate + D-Glyceraldehyde 3-phosphate + L-Glutamine <=> Pyridoxal phosphate + L-Glutamate + 3 H2O + Orthophosphate (R10089, EC 4.3.3.6). Catalysed by pyridoxal 5'-phosphate synthase pdxS subunit: pdxS (NKF70_14320).
  O-Phospho-4-hydroxy-L-threonine => 4-Hydroxy-L-threonine. O-Phospho-4-hydroxy-L-threonine + H2O <=> 4-Hydroxy-L-threonine + Orthophosphate (R05086, EC 4.2.3.1). Catalysed by threonine synthase: thrC (NKF70_03620).

This pathway is Vitamin B6 metabolism - Methanobacterium sp. ERen5.
KEGG pathway meer00750
Class: Metabolism > Metabolism of cofactors and vitamins
